superpathway of glucose and xylose degradation in Alistipes putredinis DSM 17216
Subsystem of Generated by homology with MetaCyc database (JunGeng/Microbiota-D3), a genome-scale metabolic model of Alistipes putredinis DSM 17216. It holds 7 reactions and 7 genes.

- 2-phospho-D-glycerate <=> 3-phospho-D-glycerate in the system. 2,3-bisphosphoglycerate-independent phosphoglycerate mutase;2,3-bisphosphoglycerate-dependent phosphoglycerate mutase;cofactor-independent phosphoglycerate mutase (EC 5.4.2.12), encoded by gpmI [WP_040293341.1].
- ATP + 3-phospho-D-glycerate <=> ADP + 3-phospho-D-glyceroyl-phosphate in the system. phosphoglycerate kinase;3-phosphoglycerate kinase (EC 2.7.2.3), encoded by ALIPUT_RS02815 [WP_004328145.1].
- D-glyceraldehyde 3-phosphate + NAD+ + phosphate <=> 3-phospho-D-glyceroyl-phosphate + NADH + H+ in the system. glyceraldehyde-3-phosphate dehydrogenase;NAD-dependent glyceraldehyde-3-phosphate dehydrogenase;NAD+-dependent glyceraldehyde-3-phosphate dehydrogenase;glyceraldehyde 3-phosphate dehydrogenase (EC 1.2.1.12), encoded by gap [WP_022459792.1].
- D-erythrose 4-phosphate + D-xylulose 5-phosphate <=> beta-D-fructofuranose 6-phosphate + D-glyceraldehyde 3-phosphate in the system. transketolase;D-fructose 6-phosphate:D-glyceraldehyde-3-phosphate glycolaldehydetransferase (EC 2.2.1.1), encoded by ALIPUT_RS05785 [WP_040293255.1].
- 2-phospho-D-glycerate <=> phosphoenolpyruvate + H2O in the system. enolase;phosphoglycerate enolase;phosphopyruvate hydratase (EC 4.2.1.11), encoded by eno [WP_022460427.1].
- ADP + phosphoenolpyruvate + H+ => ATP + pyruvate in the system. pyruvate kinase (EC 2.7.1.40), encoded by pyk [WP_004328938.1].
- NADH + H+ + pyruvate => (R)-lactate + NAD+ in the system. D-lactate dehydrogenase (EC 1.1.1.28), encoded by ALIPUT_RS03745 [WP_004328378.1].

Genes: gap, ALIPUT_RS03745, gpmI, ALIPUT_RS05785, eno, ALIPUT_RS02815, pyk